One subsystem of iMF217_v2 (mfondi/CDKL5_recombinant_production), a genome-scale metabolic model of an organism or community that the file does not name: 8 reactions and 9 genes.
The model file names no subsystems; reactions are grouped by the subsystem or pathway that their identifiers have in BiGG, VMH, KEGG or MetaCyc, so a group may be only a fragment of its pathway.

1. ATP:glycerol 3-phosphotransferase, EC 2.7.1.30
   ATP + Glycerol -> ADP + Glycerol-3-phosphate  (cytosol)
   Genes: PSHA_RS00955 or PSHA_RS17485
   Note: KEGG_RID:R00847

2. acyl-CoA:sn-glycerol-3-phosphate 1-O-acyltransferase, EC 2.3.1.15
   Glycerol-3-phosphate + Acyl-CoA <-> CoA + 1-Acyl-sn-glycerol 3-phosphate  (cytosol)
   Genes: PSHA_RS12720

3. 1-acylglycerol-3-phosphate O-acyltransferase, EC 2.3.1.51
   1-Acyl-sn-glycerol 3-phosphate + Acyl-CoA <-> CoA + 1,2-diacyl-sn-glycerol 3-phosphate  (cytosol)
   Genes: PSHA_RS12720

4. ATP:1,2-diacylglycerol 3-phosphotransferase, EC 2.7.1.107
   ATP + 1,2-Diacyl-sn-glycerol <-> ADP + 1,2-diacyl-sn-glycerol 3-phosphate  (cytosol)
   Genes: PSHA_RS13685
   Note: KEGG_RID:R01818

5. 1,2-Diacyl-sn-glycerol 3-phosphate phosphohydrolase, EC 3.1.3.4, 3.1.3.81
   H2O + 1,2-diacyl-sn-glycerol 3-phosphate -> Phosphate + H+ + 1,2-Diacyl-sn-glycerol  (cytosol)
   Genes: GapFill

6. Glycerol:NAD+ oxidoreductase, EC 1.1.1.-, 1.1.1.1, 1.1.1.21
   NAD + Glycerol <-> NADH + H+ + D-Glyceraldehyde  (cytosol)
   Genes: PSHA_RS10895 or PSHA_RS07330 or PSHA_RS17295
   Note: KEGG_RID:R01036
PROTEIN_CLASS:1.1.1.2

7. D-Glyceraldehyde:NAD+ oxidoreductase, EC 1.2.1.3
   H2O + NAD + D-Glyceraldehyde <-> NADH + 2 H+ + Glycerate  (cytosol)
   Genes: PSHA_RS15910
   Note: KEGG_RID:R01752
PROTEIN_CLASS:1.2.1.3

8. Triacylglycerol synthesis, EC 2.3.1.20
   Myristoyl-CoA + octadenoyl-acp <-> Triglyceride  (cytosol)
   Genes: GapFill

Subsystem: Glycerolipid metabolism